Transport, extracellular in Clostridium clostridioforme CM201 (part 1 of 2)
Subsystem of AGORA 1.03 Clostridium clostridioforme CM201, a genome-scale metabolic model of Clostridium clostridioforme CM201. It holds 176 reactions and 281 genes.

reaction | equation | compartment | EC | gene rule | PMID
meso-2,6-Diaminoheptanedioate transport via proton symport, reversible | meso-2,6-Diaminoheptanedioate [extracellular space] + H+ [extracellular space] <=> meso-2,6-Diaminoheptanedioate [cytosol] + H+ [cytosol] | several | - | - | -
3-Methyl-2-oxopentanoate transport via proton symport reversible | 3-methyl-2-oxopentanoate [extracellular space] + H+ [extracellular space] <=> 3-methyl-2-oxopentanoate [cytosol] + H+ [cytosol] | several | - | - | -
Acetaldehyde Reversible Transport | acetaldehyde [extracellular space] <=> acetaldehyde [cytosol] | several | - | - | -
N-Acetyl-D-glucosamine transport via PEP:Pyr PTS | N-acetyl-D-glucosamine [extracellular space] + Phosphoenolpyruvate [cytosol] => N-acetyl-D-glucosamine 6-phosphate(2-) [cytosol] + pyruvate [cytosol] | several | - | g.32465.CDS.3193 and g.32465.CDS.3193 and unknown gene and g.32465.CDS.3200 | -
Acetate Reversible Transport via Proton Symport | acetate [extracellular space] + H+ [extracellular space] <=> acetate [cytosol] + H+ [cytosol] | several | - | - | -
Adenosine Transport Cnt3 | Adenosine [extracellular space] + H+ [extracellular space] <=> Adenosine [cytosol] + H+ [cytosol] | several | - | g.32465.CDS.420 | -
Adenosylcobalamin transport via ABC system | Adenosylcobalamin [extracellular space] + ATP [cytosol] + H2O [cytosol] => Adenosylcobalamin [cytosol] + ADP [cytosol] + H+ [cytosol] + phosphate [cytosol] | several | - | (g.32465.CDS.2524 or g.32465.CDS.5033) and (g.32465.CDS.2679 or g.32465.CDS.2127 or g.32465.CDS.5165) and (g.32465.CDS.2855 or g.32465.CDS.5490) | -
L-alanyl-L-aspartate transport via ABC system | L-alanyl-L-aspartate [extracellular space] + ATP [cytosol] + H2O [cytosol] => ADP [cytosol] + L-alanyl-L-aspartate [cytosol] + H+ [cytosol] + phosphate [cytosol] | several | - | (g.32465.CDS.4869 or g.32465.CDS.1411 or g.32465.CDS.1094 or g.32465.CDS.62 or g.32465.CDS.630 or g.32465.CDS.5551 or g.32465.CDS.4691) or (g.32465.CDS.371 or g.32465.CDS.5550) or (g.32465.CDS.4109 or g.32465.CDS.527 or g.32465.CDS.5022 or g.32465.CDS.4137 or g.32465.CDS.5204 or g.32465.CDS.879 or g.32465.CDS.1727 or g.32465.CDS.1512) or (g.32465.CDS.4204 or g.32465.CDS.642) or (g.32465.CDS.5741 or g.32465.CDS.1639 or g.32465.CDS.2691 or g.32465.CDS.4480 or g.32465.CDS.759 or g.32465.CDS.1516) | -
L-alanyl-L-glutamine transport via ABC system | L-alanyl-L-glutamine [extracellular space] + ATP [cytosol] + H2O [cytosol] => ADP [cytosol] + L-alanyl-L-glutamine [cytosol] + H+ [cytosol] + phosphate [cytosol] | several | - | (g.32465.CDS.630 or g.32465.CDS.5551 or g.32465.CDS.1094 or g.32465.CDS.4869 or g.32465.CDS.1411 or g.32465.CDS.62 or g.32465.CDS.4691) or (g.32465.CDS.5550 or g.32465.CDS.371) or (g.32465.CDS.5204 or g.32465.CDS.1727 or g.32465.CDS.879 or g.32465.CDS.1512 or g.32465.CDS.4109 or g.32465.CDS.527 or g.32465.CDS.5022 or g.32465.CDS.4137) or (g.32465.CDS.642 or g.32465.CDS.4204) or (g.32465.CDS.759 or g.32465.CDS.1516 or g.32465.CDS.4480 or g.32465.CDS.2691 or g.32465.CDS.5741 or g.32465.CDS.1639) | -
L-alanyl-L-glutamate transport via ABC system | L-alanyl-L-glutamate [extracellular space] + ATP [cytosol] + H2O [cytosol] => ADP [cytosol] + L-alanyl-L-glutamate [cytosol] + H+ [cytosol] + phosphate [cytosol] | several | - | (g.32465.CDS.4691 or g.32465.CDS.62 or g.32465.CDS.1094 or g.32465.CDS.4869 or g.32465.CDS.1411 or g.32465.CDS.5551 or g.32465.CDS.630) or (g.32465.CDS.5550 or g.32465.CDS.371) or (g.32465.CDS.879 or g.32465.CDS.1727 or g.32465.CDS.5204 or g.32465.CDS.1512 or g.32465.CDS.527 or g.32465.CDS.4109 or g.32465.CDS.5022 or g.32465.CDS.4137) or (g.32465.CDS.642 or g.32465.CDS.4204) or (g.32465.CDS.1639 or g.32465.CDS.5741 or g.32465.CDS.1516 or g.32465.CDS.759 or g.32465.CDS.2691 or g.32465.CDS.4480) | -
L-alanylglycine transport via ABC system | L-alanylglycine [extracellular space] + ATP [cytosol] + H2O [cytosol] => ADP [cytosol] + L-alanylglycine [cytosol] + H+ [cytosol] + phosphate [cytosol] | several | - | (g.32465.CDS.1411 or g.32465.CDS.4869 or g.32465.CDS.1094 or g.32465.CDS.62 or g.32465.CDS.630 or g.32465.CDS.5551 or g.32465.CDS.4691) or (g.32465.CDS.5550 or g.32465.CDS.371) or (g.32465.CDS.5022 or g.32465.CDS.4137 or g.32465.CDS.4109 or g.32465.CDS.527 or g.32465.CDS.1512 or g.32465.CDS.5204 or g.32465.CDS.879 or g.32465.CDS.1727) or (g.32465.CDS.4204 or g.32465.CDS.642) or (g.32465.CDS.1516 or g.32465.CDS.759 or g.32465.CDS.2691 or g.32465.CDS.4480 or g.32465.CDS.5741 or g.32465.CDS.1639) | -
L-alanyl-L-histidine transport via ABC system | L-alanyl-L-histidine [extracellular space] + ATP [cytosol] + H2O [cytosol] => ADP [cytosol] + L-alanyl-L-histidine [cytosol] + H+ [cytosol] + phosphate [cytosol] | several | - | (g.32465.CDS.5551 or g.32465.CDS.630 or g.32465.CDS.62 or g.32465.CDS.1094 or g.32465.CDS.4869 or g.32465.CDS.1411 or g.32465.CDS.4691) or (g.32465.CDS.371 or g.32465.CDS.5550) or (g.32465.CDS.5022 or g.32465.CDS.4137 or g.32465.CDS.527 or g.32465.CDS.4109 or g.32465.CDS.1512 or g.32465.CDS.1727 or g.32465.CDS.879 or g.32465.CDS.5204) or (g.32465.CDS.642 or g.32465.CDS.4204) or (g.32465.CDS.5741 or g.32465.CDS.1639 or g.32465.CDS.2691 or g.32465.CDS.4480 or g.32465.CDS.1516 or g.32465.CDS.759) | -
L-alanyl-L-leucine transport via ABC system | L-alanyl-L-leucine [extracellular space] + ATP [cytosol] + H2O [cytosol] => ADP [cytosol] + L-alanyl-L-leucine [cytosol] + H+ [cytosol] + phosphate [cytosol] | several | - | (g.32465.CDS.62 or g.32465.CDS.1411 or g.32465.CDS.4869 or g.32465.CDS.1094 or g.32465.CDS.5551 or g.32465.CDS.630 or g.32465.CDS.4691) or (g.32465.CDS.371 or g.32465.CDS.5550) or (g.32465.CDS.527 or g.32465.CDS.4109 or g.32465.CDS.4137 or g.32465.CDS.5022 or g.32465.CDS.1727 or g.32465.CDS.879 or g.32465.CDS.5204 or g.32465.CDS.1512) or (g.32465.CDS.642 or g.32465.CDS.4204) or (g.32465.CDS.1639 or g.32465.CDS.5741 or g.32465.CDS.2691 or g.32465.CDS.4480 or g.32465.CDS.759 or g.32465.CDS.1516) | -
L-alanyl-L-threonine transport via ABC system | L-alanyl-L-threonine [extracellular space] + ATP [cytosol] + H2O [cytosol] => ADP [cytosol] + L-alanyl-L-threonine [cytosol] + H+ [cytosol] + phosphate [cytosol] | several | - | (g.32465.CDS.4869 or g.32465.CDS.1094 or g.32465.CDS.1411 or g.32465.CDS.62 or g.32465.CDS.630 or g.32465.CDS.5551 or g.32465.CDS.4691) or (g.32465.CDS.371 or g.32465.CDS.5550) or (g.32465.CDS.1727 or g.32465.CDS.879 or g.32465.CDS.5204 or g.32465.CDS.1512 or g.32465.CDS.527 or g.32465.CDS.4109 or g.32465.CDS.4137 or g.32465.CDS.5022) or (g.32465.CDS.642 or g.32465.CDS.4204) or (g.32465.CDS.2691 or g.32465.CDS.4480 or g.32465.CDS.759 or g.32465.CDS.1516 or g.32465.CDS.1639 or g.32465.CDS.5741) | -
L-Alanine Reversible Transport via Proton Symport | L-alanine [extracellular space] + H+ [extracellular space] <=> L-alanine [cytosol] + H+ [cytosol] | several | - | - | -
Allatoin transport in via proton symport | Allantoin [extracellular space] + H+ [extracellular space] <=> Allantoin [cytosol] + H+ [cytosol] | several | - | g.32465.CDS.4903 | -
AMP transport in via proton symport, irreversible | AMP [extracellular space] + H+ [extracellular space] => AMP [cytosol] + H+ [cytosol] | several | - | - | -
arbutin transport via PEP:Pyr PTS | Arbutin [extracellular space] + Phosphoenolpyruvate [cytosol] => Arbutin 6-phosphate [cytosol] + pyruvate [cytosol] | several | - | g.32465.CDS.3200 and unknown gene and (g.32465.CDS.3875 or g.32465.CDS.3671 or g.32465.CDS.5338 or g.32465.CDS.200 or g.32465.CDS.5281) and (g.32465.CDS.3671 or g.32465.CDS.3875 or g.32465.CDS.5281 or g.32465.CDS.200 or g.32465.CDS.5338) and (g.32465.CDS.5338 or g.32465.CDS.200 or g.32465.CDS.5281 or g.32465.CDS.3875 or g.32465.CDS.3671) | -
L-arabinose transport via ABC system | L-arabinose [extracellular space] + ATP [cytosol] + H2O [cytosol] => ADP [cytosol] + L-arabinose [cytosol] + H+ [cytosol] + phosphate [cytosol] | several | 3.6.3.17 | ((g.32465.CDS.428 or g.32465.CDS.2314) and (g.32465.CDS.953 or g.32465.CDS.4672) and (g.32465.CDS.1319 or g.32465.CDS.142 or g.32465.CDS.309 or g.32465.CDS.4456)) or g.32465.CDS.2365 or (g.32465.CDS.4655 or g.32465.CDS.4083 or g.32465.CDS.3146) or (g.32465.CDS.4881 or g.32465.CDS.3276) or (g.32465.CDS.4770 or g.32465.CDS.3152) | -
arsenobetaine transport in via proton symport | Arsenobetaine [extracellular space] + H+ [extracellular space] <=> Arsenobetaine [cytosol] + H+ [cytosol] | several | - | g.32465.CDS.2360 or g.32465.CDS.155 | -
L-asparagine reversible transport via proton symport | L-asparagine [extracellular space] + H+ [extracellular space] <=> L-asparagine [cytosol] + H+ [cytosol] | several | - | - | -
L-aspartate reversible transport via proton symport | L-aspartate(1-) [extracellular space] + H+ [extracellular space] <=> L-aspartate(1-) [cytosol] + H+ [cytosol] | several | - | - | -
Biotin transport via ABC system | ATP [cytosol] + Biotin [extracellular space] + H2O [cytosol] => ADP [cytosol] + Biotin [cytosol] + H+ [cytosol] + phosphate [cytosol] | several | - | g.32465.CDS.1086 or g.32465.CDS.2488 | -
butanesulfonate transport via ABC system | ATP [cytosol] + butanesulfonate [extracellular space] + H2O [cytosol] => ADP [cytosol] + butanesulfonate [cytosol] + H+ [cytosol] + phosphate [cytosol] | several | - | unknown gene and g.32465.CDS.3800 and g.32465.CDS.3670 | -
Butyrate transport via proton symport | butyrate [extracellular space] + H+ [extracellular space] => butyrate [cytosol] + H+ [cytosol] | several | - | - | -
Calcium transport via proton antiport, irreversible | calcium(2+) [extracellular space] + H+ [cytosol] => calcium(2+) [cytosol] + H+ [extracellular space] | several | - | unknown gene | -
Cob(1)alamin transport via ABC system | ATP [cytosol] + Cob(I)alamin [extracellular space] + H2O [cytosol] => ADP [cytosol] + Cob(I)alamin [cytosol] + H+ [cytosol] + phosphate [cytosol] | several | 3.6.3.33 | (g.32465.CDS.2855 or g.32465.CDS.5490) and unknown gene and (g.32465.CDS.2524 or g.32465.CDS.5033) and (g.32465.CDS.2127 or g.32465.CDS.2679 or g.32465.CDS.5165) | -
Cob(II)alamin transport via ABC system | ATP [cytosol] + Cob(II)alamin [extracellular space] + H2O [cytosol] => ADP [cytosol] + Cob(II)alamin [cytosol] + H+ [cytosol] + phosphate [cytosol] | several | - | (g.32465.CDS.2127 or g.32465.CDS.2679 or g.32465.CDS.5165) and (g.32465.CDS.2524 or g.32465.CDS.5033) and (g.32465.CDS.5490 or g.32465.CDS.2855) | -
cadmium transport out via ABC system | ATP [cytosol] + Cadmium [cytosol] + H2O [cytosol] => ADP [cytosol] + Cadmium [extracellular space] + H+ [cytosol] + phosphate [cytosol] | several | 3.6.3.3, 3.6.3.46 | g.32465.CDS.3068 or g.32465.CDS.1853 or g.32465.CDS.4248 | -
cellobiose transport via PEPPyr PTS | cellobiose [extracellular space] + Phosphoenolpyruvate [cytosol] => 6-Phospho-beta-D-glucosyl-(1,4)-D-glucose [cytosol] + pyruvate [cytosol] | several | - | (g.32465.CDS.5151 and (g.32465.CDS.5302 or g.32465.CDS.5437)) or g.32465.CDS.5043 | -
L-cysteinylglycine transport via ABC system | ATP [cytosol] + L-cysteinylglycine [extracellular space] + H2O [cytosol] => ADP [cytosol] + L-cysteinylglycine [cytosol] + H+ [cytosol] + phosphate [cytosol] | several | - | (g.32465.CDS.4869 or g.32465.CDS.1094 or g.32465.CDS.1411 or g.32465.CDS.62 or g.32465.CDS.630 or g.32465.CDS.5551 or g.32465.CDS.4691) or (g.32465.CDS.371 or g.32465.CDS.5550) or (g.32465.CDS.5022 or g.32465.CDS.4137 or g.32465.CDS.527 or g.32465.CDS.4109 or g.32465.CDS.1512 or g.32465.CDS.1727 or g.32465.CDS.879 or g.32465.CDS.5204) or (g.32465.CDS.642 or g.32465.CDS.4204) or (g.32465.CDS.1516 or g.32465.CDS.759 or g.32465.CDS.2691 or g.32465.CDS.4480 or g.32465.CDS.1639 or g.32465.CDS.5741) | -
choline transport via proton symport, reversible | Choline [extracellular space] + H+ [extracellular space] <=> Choline [cytosol] + H+ [cytosol] | several | - | - | -
citrate-Mg transport in via proton symport | Citrate-Mg [extracellular space] + H+ [extracellular space] => Citrate-Mg [cytosol] + H+ [cytosol] | several | - | g.32465.CDS.934 | -
CO2 Transporter via Diffusion | CO2 [extracellular space] <=> CO2 [cytosol] | several | - | unknown gene | -
chromate transport out via proton antiport | chromate [cytosol] + H+ [extracellular space] <=> chromate [extracellular space] + H+ [cytosol] | several | - | g.32465.CDS.704 | -
cytosine transport in via proton symport | cytosine [extracellular space] + H+ [extracellular space] => cytosine [cytosol] + H+ [cytosol] | several | - | g.32465.CDS.4903 | -
L-cysteine reversible transport via proton symport | L-cysteine [extracellular space] + H+ [extracellular space] <=> L-cysteine [cytosol] + H+ [cytosol] | several | - | - | -
Cytidine Transport in via Proton Symport, Reversible | Cytidine [extracellular space] + H+ [extracellular space] <=> Cytidine [cytosol] + H+ [cytosol] | several | - | g.32465.CDS.420 | -
deoxyadenosine transport in via proton symport reversible | 2-deoxyadenosine [extracellular space] + H+ [extracellular space] <=> 2-deoxyadenosine [cytosol] + H+ [cytosol] | several | - | unknown gene and g.32465.CDS.420 | -
deoxycytidine transport in via proton symport reversible | Deoxycytidine [extracellular space] + H+ [extracellular space] <=> Deoxycytidine [cytosol] + H+ [cytosol] | several | - | g.32465.CDS.420 | -
2-dehydro-3-deoxy-D-gluconate transport via proton symport, reversible | 2-Dehydro-3-deoxy-D-gluconate [extracellular space] + H+ [extracellular space] <=> 2-Dehydro-3-deoxy-D-gluconate [cytosol] + H+ [cytosol] | several | - | g.32465.CDS.586 or g.32465.CDS.4534 or g.32465.CDS.126 or g.32465.CDS.2118 | -
Dextrin uptake via ABC transporter | ATP [cytosol] + Dextrin [extracellular space] + H2O [cytosol] => ADP [cytosol] + Dextrin [cytosol] + H+ [cytosol] + phosphate [cytosol] | several | - | - | -
deoxyguanosine transport in via proton symport | Deoxyguanosine [extracellular space] + H+ [extracellular space] => Deoxyguanosine [cytosol] + H+ [cytosol] | several | - | g.32465.CDS.420 | -
deoxyinosine transport in via proton symport | Deoxyinosine [extracellular space] + H+ [extracellular space] => Deoxyinosine [cytosol] + H+ [cytosol] | several | - | g.32465.CDS.420 | -
Deoxyribose transport via ABC system | ATP [cytosol] + 2-deoxy-D-ribose [extracellular space] + H2O [cytosol] => ADP [cytosol] + 2-deoxy-D-ribose [cytosol] + H+ [cytosol] + phosphate [cytosol] | several | - | (g.32465.CDS.1220 or g.32465.CDS.4486) and (g.32465.CDS.4296 or g.32465.CDS.559 or g.32465.CDS.2232 or g.32465.CDS.4700 or g.32465.CDS.2951 or g.32465.CDS.5379 or g.32465.CDS.647 or g.32465.CDS.3974 or g.32465.CDS.1052 or g.32465.CDS.1865 or g.32465.CDS.3066 or g.32465.CDS.94 or g.32465.CDS.833 or g.32465.CDS.1945 or g.32465.CDS.1395 or g.32465.CDS.132 or g.32465.CDS.4621) and (g.32465.CDS.152 or g.32465.CDS.894 or g.32465.CDS.4045 or g.32465.CDS.1522 or g.32465.CDS.1600 or g.32465.CDS.370 or g.32465.CDS.1885 or g.32465.CDS.4074 or g.32465.CDS.509) and (g.32465.CDS.1047 or g.32465.CDS.1108 or g.32465.CDS.4373 or g.32465.CDS.5004 or g.32465.CDS.4209 or g.32465.CDS.4856 or g.32465.CDS.397 or g.32465.CDS.4492 or g.32465.CDS.5833 or g.32465.CDS.1463 or g.32465.CDS.294 or g.32465.CDS.191 or g.32465.CDS.2844 or g.32465.CDS.485 or g.32465.CDS.5530 or g.32465.CDS.1175) | -
deoxyuridine transport in via proton symport | Deoxyuridine [extracellular space] + H+ [extracellular space] => Deoxyuridine [cytosol] + H+ [cytosol] | several | - | g.32465.CDS.420 | -
D-Lactate Transport via Proton Symport | H+ [extracellular space] + (R)-lactate [extracellular space] <=> H+ [cytosol] + (R)-lactate [cytosol] | several | - | - | -
ethanesulfonate transport via ABC system | ATP [cytosol] + ethanesulfonate [extracellular space] + H2O [cytosol] => ADP [cytosol] + ethanesulfonate [cytosol] + H+ [cytosol] + phosphate [cytosol] | several | - | unknown gene and g.32465.CDS.3800 and g.32465.CDS.3670 | -
Ethanol Reversible Transport | ethanol [extracellular space] <=> ethanol [cytosol] | several | - | - | -
iron (II) transport via ABC system | ATP [cytosol] + Fe2+ [extracellular space] + H2O [cytosol] => ADP [cytosol] + Fe2+ [cytosol] + H+ [cytosol] + phosphate [cytosol] | several | - | g.32465.CDS.4288 or g.32465.CDS.2093 or g.32465.CDS.747 or g.32465.CDS.4111 | -
iron (III) transport via ABC system | ATP [cytosol] + Fe3+ [extracellular space] + H2O [cytosol] => ADP [cytosol] + Fe3+ [cytosol] + H+ [cytosol] + phosphate [cytosol] | several | 3.6.3.30 | unknown gene | -
iron (III) dicitrate transport via ABC system | ATP [cytosol] + 2 Citrate [extracellular space] + Fe3+ [extracellular space] + H2O [cytosol] => ADP [cytosol] + 2 Citrate [cytosol] + Fe3+ [cytosol] + H+ [cytosol] + phosphate [cytosol] | several | - | g.32465.CDS.5300 or g.32465.CDS.1229 | -
Folate transport via proton simport | Folate [extracellular space] + H+ [extracellular space] <=> Folate [cytosol] + H+ [cytosol] | several | - | unknown gene | -
formate transport in via proton symport | Formate [extracellular space] + H+ [extracellular space] <=> Formate [cytosol] + H+ [cytosol] | several | - | - | -
D-fructose transport via PEP:Pyr PTS | D-Fructose [extracellular space] + Phosphoenolpyruvate [cytosol] => D-Fructose 1-phosphate [cytosol] + pyruvate [cytosol] | several | - | (g.32465.CDS.514 or g.32465.CDS.587) and unknown gene and g.32465.CDS.3200 and (g.32465.CDS.925 or g.32465.CDS.587 or g.32465.CDS.514 or g.32465.CDS.96) and (g.32465.CDS.733 or g.32465.CDS.587 or g.32465.CDS.514) | -
fumarate reversible transport via symport | Fumarate [extracellular space] + H+ [extracellular space] <=> Fumarate [cytosol] + H+ [cytosol] | several | - | g.32465.CDS.981 or g.32465.CDS.5385 or g.32465.CDS.153 or g.32465.CDS.2833 or g.32465.CDS.632 or g.32465.CDS.2460 or g.32465.CDS.1083 or g.32465.CDS.1793 or g.32465.CDS.3270 or g.32465.CDS.1643 or g.32465.CDS.2878 or g.32465.CDS.4997 or g.32465.CDS.4415 or g.32465.CDS.603 or g.32465.CDS.49 or g.32465.CDS.3271 or g.32465.CDS.1673 or g.32465.CDS.3731 or g.32465.CDS.3228 or g.32465.CDS.3111 or g.32465.CDS.1677 or g.32465.CDS.4269 | -
Galactitol transport via PEP:Pyr PTS | galactitol [extracellular space] + Phosphoenolpyruvate [cytosol] => Galactitol 1-phosphate [cytosol] + pyruvate [cytosol] | several | - | unknown gene and g.32465.CDS.4347 and g.32465.CDS.4172 and unknown gene and g.32465.CDS.3200 | -
D-galactose transport via ABC system | ATP [cytosol] + D-Galactose [extracellular space] + H2O [cytosol] => ADP [cytosol] + D-Galactose [cytosol] + H+ [cytosol] + phosphate [cytosol] | several | 3.6.3.17 | (g.32465.CDS.5088 or g.32465.CDS.1787 or g.32465.CDS.3861) and (g.32465.CDS.4956 or g.32465.CDS.1081 or g.32465.CDS.3757) and (g.32465.CDS.3498 or g.32465.CDS.1621 or g.32465.CDS.5750) | -
D-glucosamine transport via PEP:Pyr PTS | D-Glucosamine [extracellular space] + Phosphoenolpyruvate [cytosol] => D-Glucosamine 6-phosphate [cytosol] + pyruvate [cytosol] | several | - | g.32465.CDS.3200 and unknown gene | -
Glycoaldehydye reversible transport | glycolaldehyde [extracellular space] <=> glycolaldehyde [cytosol] | several | - | - | -
D-glucose transport via ABC system | ATP [cytosol] + D-glucose [extracellular space] + H2O [cytosol] => ADP [cytosol] + D-glucose [cytosol] + H+ [cytosol] + phosphate [cytosol] | several | 3.6.3.17 | ((g.32465.CDS.4456 or g.32465.CDS.309 or g.32465.CDS.142 or g.32465.CDS.1319) and (g.32465.CDS.428 or g.32465.CDS.2314) and (g.32465.CDS.953 or g.32465.CDS.4672)) or g.32465.CDS.2365 | -
D-glucose transport via PEP:Pyr PTS | D-glucose [extracellular space] + Phosphoenolpyruvate [cytosol] => D-Glucose 6-phosphate [cytosol] + pyruvate [cytosol] | several | - | (unknown gene and g.32465.CDS.3200 and unknown genes or ((g.32465.CDS.403 or g.32465.CDS.641 or g.32465.CDS.27) and (g.32465.CDS.403 or g.32465.CDS.641 or g.32465.CDS.27)) | -
L-glutamine transport via ABC system | ATP [cytosol] + L-glutamine [extracellular space] + H2O [cytosol] => ADP [cytosol] + L-glutamine [cytosol] + H+ [cytosol] + phosphate [cytosol] | several | 3.6.3.21 | (g.32465.CDS.3984 or g.32465.CDS.3762 or g.32465.CDS.3140) and (g.32465.CDS.1680 or g.32465.CDS.2944) and (g.32465.CDS.3140 or g.32465.CDS.3762) | -
L-glutamine reversible transport via proton symport | L-glutamine [extracellular space] + H+ [extracellular space] <=> L-glutamine [cytosol] + H+ [cytosol] | several | - | - | -
L-glutamate transport via ABC system | ATP [cytosol] + L-glutamate(1-) [extracellular space] + H2O [cytosol] => ADP [cytosol] + L-glutamate(1-) [cytosol] + H+ [cytosol] + phosphate [cytosol] | several | 3.6.3.21 | g.32465.CDS.4097 | -
L-glutamate transport via proton symport, reversible | L-glutamate(1-) [extracellular space] + H+ [extracellular space] <=> L-glutamate(1-) [cytosol] + H+ [cytosol] | several | - | g.32465.CDS.5827 or g.32465.CDS.2109 or g.32465.CDS.273 | -
Na+/glutamate symport (reversible) | L-glutamate(1-) [extracellular space] + Sodium [extracellular space] <=> L-glutamate(1-) [cytosol] + Sodium [cytosol] | several | - | g.32465.CDS.2109 or g.32465.CDS.5827 or g.32465.CDS.4588 or g.32465.CDS.1445 or g.32465.CDS.3298 or g.32465.CDS.273 | -
Glycyl-L-asparagine transport via ABC system | ATP [cytosol] + Glycyl-L-asparagine [extracellular space] + H2O [cytosol] => ADP [cytosol] + Glycyl-L-asparagine [cytosol] + H+ [cytosol] + phosphate [cytosol] | several | - | (g.32465.CDS.5551 or g.32465.CDS.630 or g.32465.CDS.62 or g.32465.CDS.4869 or g.32465.CDS.1094 or g.32465.CDS.1411 or g.32465.CDS.4691) or (g.32465.CDS.5550 or g.32465.CDS.371) or (g.32465.CDS.1512 or g.32465.CDS.5204 or g.32465.CDS.879 or g.32465.CDS.1727 or g.32465.CDS.4137 or g.32465.CDS.5022 or g.32465.CDS.4109 or g.32465.CDS.527) or (g.32465.CDS.642 or g.32465.CDS.4204) or (g.32465.CDS.4480 or g.32465.CDS.2691 or g.32465.CDS.1516 or g.32465.CDS.759 or g.32465.CDS.5741 or g.32465.CDS.1639) | -
Glycyl-L-aspartate transport via ABC system | ATP [cytosol] + Glycyl-L-aspartate [extracellular space] + H2O [cytosol] => ADP [cytosol] + Glycyl-L-aspartate [cytosol] + H+ [cytosol] + phosphate [cytosol] | several | - | (g.32465.CDS.4691 or g.32465.CDS.4869 or g.32465.CDS.1094 or g.32465.CDS.1411 or g.32465.CDS.62 or g.32465.CDS.630 or g.32465.CDS.5551) or (g.32465.CDS.5550 or g.32465.CDS.371) or (g.32465.CDS.527 or g.32465.CDS.4109 or g.32465.CDS.4137 or g.32465.CDS.5022 or g.32465.CDS.1727 or g.32465.CDS.879 or g.32465.CDS.5204 or g.32465.CDS.1512) or (g.32465.CDS.4204 or g.32465.CDS.642) or (g.32465.CDS.2691 or g.32465.CDS.4480 or g.32465.CDS.1516 or g.32465.CDS.759 or g.32465.CDS.1639 or g.32465.CDS.5741) | -
Glycine betaine transport via proton symport, reversible | glycine betaine [extracellular space] + H+ [extracellular space] <=> glycine betaine [cytosol] + H+ [cytosol] | several | - | g.32465.CDS.2360 or g.32465.CDS.155 | -
sn-Glycerol 3-phosphate transport via ABC system | ATP [cytosol] + Glycerol 3-phosphate [extracellular space] + H2O [cytosol] => ADP [cytosol] + Glycerol 3-phosphate [cytosol] + H+ [cytosol] + phosphate [cytosol] | several | 3.6.3.20 | (g.32465.CDS.1685 or g.32465.CDS.5218 or g.32465.CDS.1749 or g.32465.CDS.42 or g.32465.CDS.826) or g.32465.CDS.1672 or (g.32465.CDS.1631 or g.32465.CDS.980 or g.32465.CDS.726) | -
Gly-Cys ABC transporter | ATP [cytosol] + Gly-Cys [extracellular space] + H2O [cytosol] => ADP [cytosol] + Gly-Cys [cytosol] + H+ [cytosol] + phosphate [cytosol] | several | - | (g.32465.CDS.1094 or g.32465.CDS.4869 or g.32465.CDS.1411 or g.32465.CDS.62 or g.32465.CDS.630 or g.32465.CDS.5551 or g.32465.CDS.4691) or (g.32465.CDS.5550 or g.32465.CDS.371) or (g.32465.CDS.4109 or g.32465.CDS.527 or g.32465.CDS.4137 or g.32465.CDS.5022 or g.32465.CDS.5204 or g.32465.CDS.879 or g.32465.CDS.1727 or g.32465.CDS.1512) or (g.32465.CDS.4204 or g.32465.CDS.642) or (g.32465.CDS.1639 or g.32465.CDS.5741 or g.32465.CDS.4480 or g.32465.CDS.2691 or g.32465.CDS.759 or g.32465.CDS.1516) | -
Glycerol Transport via Channel | Glycerol [cytosol] <=> Glycerol [extracellular space] | several | - | g.32465.CDS.5290 | -
Glycyl-L-glutamine transport via ABC system | ATP [cytosol] + Glycyl-L-glutamine [extracellular space] + H2O [cytosol] => ADP [cytosol] + Glycyl-L-glutamine [cytosol] + H+ [cytosol] + phosphate [cytosol] | several | - | (g.32465.CDS.4869 or g.32465.CDS.1411 or g.32465.CDS.1094 or g.32465.CDS.62 or g.32465.CDS.630 or g.32465.CDS.5551 or g.32465.CDS.4691) or (g.32465.CDS.5550 or g.32465.CDS.371) or (g.32465.CDS.5204 or g.32465.CDS.879 or g.32465.CDS.1727 or g.32465.CDS.1512 or g.32465.CDS.4109 or g.32465.CDS.527 or g.32465.CDS.4137 or g.32465.CDS.5022) or (g.32465.CDS.4204 or g.32465.CDS.642) or (g.32465.CDS.5741 or g.32465.CDS.1639 or g.32465.CDS.759 or g.32465.CDS.1516 or g.32465.CDS.2691 or g.32465.CDS.4480) | -
Glycyl-L-glutamate transport via ABC system | ATP [cytosol] + Glycyl-L-glutamate [extracellular space] + H2O [cytosol] => ADP [cytosol] + Glycyl-L-glutamate [cytosol] + H+ [cytosol] + phosphate [cytosol] | several | - | (g.32465.CDS.62 or g.32465.CDS.1094 or g.32465.CDS.4869 or g.32465.CDS.1411 or g.32465.CDS.5551 or g.32465.CDS.630 or g.32465.CDS.4691) or (g.32465.CDS.5550 or g.32465.CDS.371) or (g.32465.CDS.5204 or g.32465.CDS.879 or g.32465.CDS.1727 or g.32465.CDS.1512 or g.32465.CDS.4109 or g.32465.CDS.527 or g.32465.CDS.4137 or g.32465.CDS.5022) or (g.32465.CDS.642 or g.32465.CDS.4204) or (g.32465.CDS.1639 or g.32465.CDS.5741 or g.32465.CDS.2691 or g.32465.CDS.4480 or g.32465.CDS.1516 or g.32465.CDS.759) | -
Transport of Glycylleucine by the Apical Pept1 Amino Acid Transporters | Glycylleucine [extracellular space] + H+ [extracellular space] => Glycylleucine [cytosol] + H+ [cytosol] | several | - | (g.32465.CDS.4691 or g.32465.CDS.62 or g.32465.CDS.4869 or g.32465.CDS.1094 or g.32465.CDS.1411 or g.32465.CDS.5551 or g.32465.CDS.630) or (g.32465.CDS.5550 or g.32465.CDS.371) or (g.32465.CDS.527 or g.32465.CDS.4109 or g.32465.CDS.4137 or g.32465.CDS.5022 or g.32465.CDS.879 or g.32465.CDS.1727 or g.32465.CDS.5204 or g.32465.CDS.1512) or (g.32465.CDS.4204 or g.32465.CDS.642) or (g.32465.CDS.5741 or g.32465.CDS.1639 or g.32465.CDS.1516 or g.32465.CDS.759 or g.32465.CDS.2691 or g.32465.CDS.4480) | -
Glycyl-L-methionine transport via ABC system | ATP [cytosol] + Glycyl-L-methionine [extracellular space] + H2O [cytosol] => ADP [cytosol] + Glycyl-L-methionine [cytosol] + H+ [cytosol] + phosphate [cytosol] | several | - | (g.32465.CDS.4691 or g.32465.CDS.630 or g.32465.CDS.5551 or g.32465.CDS.1094 or g.32465.CDS.4869 or g.32465.CDS.1411 or g.32465.CDS.62) or (g.32465.CDS.5550 or g.32465.CDS.371) or (g.32465.CDS.1512 or g.32465.CDS.879 or g.32465.CDS.1727 or g.32465.CDS.5204 or g.32465.CDS.4137 or g.32465.CDS.5022 or g.32465.CDS.527 or g.32465.CDS.4109) or (g.32465.CDS.642 or g.32465.CDS.4204) or (g.32465.CDS.5741 or g.32465.CDS.1639 or g.32465.CDS.2691 or g.32465.CDS.4480 or g.32465.CDS.759 or g.32465.CDS.1516) | -